Atrazine degradation in Enterobacter sp. (strain 638)
Subsystem of Path2Models BMID000000141544, a genome-scale metabolic model of Enterobacter sp. (strain 638). It holds 1 reaction and 3 genes.
The model assigns no subsystems; reactions are grouped by the KEGG pathway of their KEGG reaction, so a group may be only a fragment of its pathway. Arrows are two-way because the pipeline did not curate directions.

1. Urea amidohydrolase, EC 3.5.1.5
   2 H(+) + urea + H2O <=> CO(2) + 2 NH4(+)  (intracellular)
   Genes: Ent638_3464 or Ent638_3465 or Ent638_3466